1307444.5 (emmamglass/PATHGENN): Riboflavin metabolism
Organism: Fusobacterium hwasookii ChDC F300
9 reactions and 10 genes.
The model file names no subsystems; reactions are grouped by the subsystem or pathway that their identifiers have in BiGG, VMH, KEGG or MetaCyc, so a group may be only a fragment of its pathway.
The model names genes by KEGG entries, such as fhw:RN87_04220. These are probably homologs, not this organism's own genes.

1. 5-Amino-6-(5-Phosphoribitylamino)Uracil:Nadp+ 1'-Oxidoreductase, EC 1.1.1.193
   5-Amino-6--5-phosphoribitylaminouracil + NADP <-> NADPH + H+ + 5-Amino-6--5-phosphoribosylaminouracil  (cytosol)
   Genes: fhw:RN87_04220

2. GTP 7,8-8,9-dihydrolase (diphosphate-forming), EC 3.5.4.25
   3 H2O + GTP -> PPi + Formate + 3 H+ + 2,5-Diamino-6-(5'-phosphoribosylamino)-4-pyrimidineone  (cytosol)
   Genes: vro:BSZ04_04055 or fhw:RN87_04210

3. 2,5-Diamino-6-hydroxy-4-(5-phosphoribosylamino)-pyrimidine 2-aminohydrolase, EC 3.5.4.26
   2,5-Diamino-6-(5'-phosphoribosylamino)-4-pyrimidineone + H2O + H+ -> 5-Amino-6--5-phosphoribosylaminouracil + NH3  (cytosol)
   Genes: fhw:RN87_04220

4. 5-amino-6-(5-phosphoribitylamino)uracil phosphatase, EC 3.1.3.-, 3.1.3.104
   H2O + 5-Amino-6--5-phosphoribitylaminouracil -> Phosphate + 4--1-D-Ribitylamino-5-aminouracil  (cytosol)
   Genes: fpei:C4N17_02790 or macr:BHM04_06475

5. 5-amino-6-(D-ribitylamino)uracil butanedionetransferase, EC 2.5.1.78
   3-4-dihydroxy-2-butanone4-phosphate + 4--1-D-Ribitylamino-5-aminouracil -> 2 H2O + Phosphate + H+ + 6-7-Dimethyl-8--1-D-ribityllumazine  (cytosol)
   Genes: fhw:RN87_04225

6. 6,7-Dimethyl-8-(1-D-ribityl)lumazine:6,7-dimethyl-8-(1-D-ribityl), EC 2.5.1.9
   2 6-7-Dimethyl-8--1-D-ribityllumazine + H+ -> Riboflavin + 4--1-D-Ribitylamino-5-aminouracil  (cytosol)
   Genes: fnu:FN1507 or fnc:HMPREF0946_01195

7. ATP:riboflavin 5'-phosphotransferase, EC 2.7.1.26
   ATP + Riboflavin <-> ADP + FMN  (cytosol)
   Genes: sbr:SY1_23010 or fhw:RN87_06425

8. ATP:FMN adenylyltransferase, EC 2.7.7.2
   ATP + FMN -> FAD + PPi  (cytosol)
   Genes: sbr:SY1_23010 or fhw:RN87_06425

9. 3,4-Dihydroxy-2-butanone 4-phosphate synthase, EC 4.1.99.12
   D-Ribulose5-phosphate -> Formate + H+ + 3-4-dihydroxy-2-butanone4-phosphate  (cytosol)
   Genes: fhw:RN87_04210

Genes: fnu:FN1507, fnc:HMPREF0946_01195, fhw:RN87_04225, fhw:RN87_04220, vro:BSZ04_04055, fhw:RN87_04210, sbr:SY1_23010, fhw:RN87_06425, fpei:C4N17_02790, macr:BHM04_06475